Model Exported from COBRA Toolbox (emilpaulitz/PCM): Plastoquinone biosynthesis
Organism: an organism or community that the file does not name
12 reactions and 7 genes.

- alpha-Ketoglutarate, 2-Oxoglutarate + H+, proton + L-Tyrosine => Glutamate + 3-(4-Hydroxyphenyl)pyruvate in the chloroplast. L-tyrosine:2-oxoglutarate aminotransferase, encoded by ATN13_1G64530.
- Glutamate + 3-(4-Hydroxyphenyl)pyruvate => alpha-Ketoglutarate, 2-Oxoglutarate + H+, proton + L-Tyrosine in the chloroplast. L-tyrosine:2-oxoglutarate aminotransferase (reversible), encoded by ATN13_1G64530.
- alpha-Ketoglutarate, 2-Oxoglutarate + H+, proton + L-Tyrosine => Glutamate + 3-(4-Hydroxyphenyl)pyruvate in the chloroplast. L-tyrosine:2-oxoglutarate aminotransferase, encoded by ATN13_2G22030.
- Glutamate + 3-(4-Hydroxyphenyl)pyruvate => alpha-Ketoglutarate, 2-Oxoglutarate + H+, proton + L-Tyrosine in the chloroplast. L-tyrosine:2-oxoglutarate aminotransferase (reversible), encoded by ATN13_2G22030.
- alpha-Ketoglutarate, 2-Oxoglutarate + H+, proton + L-Tyrosine => Glutamate + 3-(4-Hydroxyphenyl)pyruvate in the chloroplast. L-tyrosine:2-oxoglutarate aminotransferase, encoded by ATN13_4G39090.
- Glutamate + 3-(4-Hydroxyphenyl)pyruvate => alpha-Ketoglutarate, 2-Oxoglutarate + H+, proton + L-Tyrosine in the chloroplast. L-tyrosine:2-oxoglutarate aminotransferase (reversible), encoded by ATN13_4G39090.
- alpha-Ketoglutarate, 2-Oxoglutarate + H+, proton + L-Tyrosine => Glutamate + 3-(4-Hydroxyphenyl)pyruvate in the chloroplast. L-tyrosine:2-oxoglutarate aminotransferase, encoded by ATN13_5G18640.
- Glutamate + 3-(4-Hydroxyphenyl)pyruvate => alpha-Ketoglutarate, 2-Oxoglutarate + H+, proton + L-Tyrosine in the chloroplast. L-tyrosine:2-oxoglutarate aminotransferase (reversible), encoded by ATN13_5G18640.
- Diphosphate, Pyrophosphate + 3 H+, proton + 2-Methyl-6-solanyl-1,4-benzoquinol + CO2, carbon dioxide => Homogentisate + all-trans-Nonaprenyl diphosphate in the chloroplast. all-trans-nonaprenyl-diphosphate:homogentisate nonaprenyltransferase (decarboxylating); 2.5.1.117 (reversible), encoded by ATN13_3G20830.
- Homogentisate + all-trans-Nonaprenyl diphosphate => Diphosphate, Pyrophosphate + 3 H+, proton + 2-Methyl-6-solanyl-1,4-benzoquinol + CO2, carbon dioxide in the chloroplast. all-trans-nonaprenyl-diphosphate:homogentisate nonaprenyltransferase (decarboxylating); 2.5.1.117, encoded by ATN13_3G20830.
- 2-Methyl-6-solanyl-1,4-benzoquinol + S-Adenosylmethionine => H+, proton + Plastoquinol-9 + Adenosylhomocysteine in the chloroplast. S-adenosyl-L-methionine:2-methyl-6-solanyl-1,4-benzoquinol C3-methyltransferase, encoded by ATN13_3G58400.
- O2, oxygen + 3-(4-Hydroxyphenyl)pyruvate => Homogentisate + CO2, carbon dioxide in the chloroplast. 4-hydroxyphenylpyruvate:oxygen oxidoreductase (hydroxylating,decarboxylating); 1.13.11.27, encoded by At1g06570.